A KEGG organism pathway
Organism: Pandoraea pnomenusa DSM 16536 (Prokaryotes > Bacteria > Betaproteobacteria > Pandoraea)
Derived from the reference map by orthology, which does not show that the pathway is active here.

[Reaction sequence 1]
1. L-Aspartate => 4-Phospho-L-aspartate. ATP + L-Aspartate <=> ADP + 4-Phospho-L-aspartate (R00480, EC 2.7.2.4). Catalysed by aspartate kinase: LV28_24090.
2. 4-Phospho-L-aspartate => L-Aspartate 4-semialdehyde. L-Aspartate 4-semialdehyde + Orthophosphate + NADP+ <=> 4-Phospho-L-aspartate + NADPH + H+ (R02291, EC 1.2.1.11). Catalysed by aspartate-semialdehyde dehydrogenase: LV28_23935.
3. L-Aspartate 4-semialdehyde => (2S,4S)-4-Hydroxy-2,3,4,5-tetrahydrodipicolinate. L-Aspartate 4-semialdehyde + Pyruvate <=> (2S,4S)-4-Hydroxy-2,3,4,5-tetrahydrodipicolinate + H2O (R10147, EC 4.3.3.7). Catalysed by 4-hydroxy-tetrahydrodipicolinate synthase: LV28_02950, LV28_20385, LV28_21215, LV28_23585.
4. (2S,4S)-4-Hydroxy-2,3,4,5-tetrahydrodipicolinate => 2,3,4,5-Tetrahydrodipicolinate. 2,3,4,5-Tetrahydrodipicolinate + NAD+ + H2O <=> (2S,4S)-4-Hydroxy-2,3,4,5-tetrahydrodipicolinate + NADH + H+ (R04198, EC 1.17.1.8). Catalysed by 4-hydroxy-tetrahydrodipicolinate reductase: LV28_11040. Alternatively: 2,3,4,5-Tetrahydrodipicolinate + NADP+ + H2O <=> (2S,4S)-4-Hydroxy-2,3,4,5-tetrahydrodipicolinate + NADPH + H+ (R04199, EC 1.17.1.8). Catalysed by 4-hydroxy-tetrahydrodipicolinate reductase: LV28_11040.
5. 2,3,4,5-Tetrahydrodipicolinate => N-Succinyl-2-L-amino-6-oxoheptanedioate. Succinyl-CoA + 2,3,4,5-Tetrahydrodipicolinate + H2O <=> CoA + N-Succinyl-2-L-amino-6-oxoheptanedioate (R04365, EC 2.3.1.117). Catalysed by 2,3,4,5-tetrahydropyridine-2,6-dicarboxylate N-succinyltransferase: LV28_00915.
6. N-Succinyl-2-L-amino-6-oxoheptanedioate <=> N-Succinyl-LL-2,6-diaminoheptanedioate. N-Succinyl-LL-2,6-diaminoheptanedioate + 2-Oxoglutarate <=> N-Succinyl-2-L-amino-6-oxoheptanedioate + L-Glutamate (R04475, EC 2.6.1.17). Catalysed by acetylornithine/N-succinyldiaminopimelate aminotransferase: argD (LV28_08790); N-succinyldiaminopimelate aminotransferase: LV28_00920.
7. N-Succinyl-LL-2,6-diaminoheptanedioate => LL-2,6-Diaminoheptanedioate. N-Succinyl-LL-2,6-diaminoheptanedioate + H2O <=> Succinate + LL-2,6-Diaminoheptanedioate (R02734, EC 3.5.1.18). Catalysed by succinyl-diaminopimelate desuccinylase: LV28_00905.
8. LL-2,6-Diaminoheptanedioate <=> meso-2,6-Diaminoheptanedioate (R02735, EC 5.1.1.7). Catalysed by diaminopimelate epimerase: LV28_15415.
9. meso-2,6-Diaminoheptanedioate => L-Lysine. meso-2,6-Diaminoheptanedioate <=> L-Lysine + CO2 (R00451, EC 4.1.1.20). Catalysed by diaminopimelate decarboxylase: LV28_12745.

[Further reactions]
- 2-Oxoadipate <=> L-2-Aminoadipate. L-2-Aminoadipate + 2-Oxoglutarate <=> 2-Oxoadipate + L-Glutamate (R01939, EC 2.6.1.39). Catalysed by 2-aminoadipate transaminase: LV28_17440, LV28_23220.
- meso-2,6-Diaminoheptanedioate => UDP-N-acetylmuramoyl-L-alanyl-gamma-D-glutamyl-meso-2,6-diaminopimelate. ATP + UDP-N-acetylmuramoyl-L-alanyl-D-glutamate + meso-2,6-Diaminoheptanedioate <=> ADP + Orthophosphate + UDP-N-acetylmuramoyl-L-alanyl-gamma-D-glutamyl-meso-2,6-diaminopimelate (R02788, EC 6.3.2.13). Catalysed by UDP-N-acetylmuramoyl-L-alanyl-D-glutamate--2,6-diaminopimelate ligase: LV28_11475.
- UDP-N-acetylmuramoyl-L-alanyl-gamma-D-glutamyl-meso-2,6-diaminopimelate => UDP-N-acetylmuramoyl-L-alanyl-D-glutamyl-6-carboxy-L-lysyl-D-alanyl-D-alanine. ATP + UDP-N-acetylmuramoyl-L-alanyl-gamma-D-glutamyl-meso-2,6-diaminopimelate + D-Alanyl-D-alanine <=> ADP + Orthophosphate + UDP-N-acetylmuramoyl-L-alanyl-D-glutamyl-6-carboxy-L-lysyl-D-alanyl-D-alanine (R04617, EC 6.3.2.10). Catalysed by UDP-N-acetylmuramoyl-tripeptide--D-alanyl-D-alanine ligase: LV28_11470.
- L-Homoserine <=> L-Aspartate 4-semialdehyde. L-Homoserine + NAD+ <=> L-Aspartate 4-semialdehyde + NADH + H+ (R01773, EC 1.1.1.3). Catalysed by homoserine dehydrogenase: LV28_00745.
- L-Homoserine <=> L-Aspartate 4-semialdehyde. L-Homoserine + NADP+ <=> L-Aspartate 4-semialdehyde + NADPH + H+ (R01775, EC 1.1.1.3). Catalysed by homoserine dehydrogenase: LV28_00745.

This pathway is Lysine biosynthesis - Pandoraea pnomenusa DSM 16536.
KEGG pathway ppnm00300
Class: Metabolism > Amino acid metabolism

[Modules complete in this genome]
- Lysine biosynthesis, succinyl-DAP pathway, aspartate => lysine (M00016)
